Cardiolipin Biosynthesis CL(20:3(11Z,14Z,17Z)/20:3(11Z,14Z,17Z)/18:4(6Z,9Z,12Z,15Z)/20:2(11Z,14Z)) (SMP0248674)

Organism: Homo sapiens
Category: Metabolite Pathway / Metabolic

Description:
Cardiolipin (CL) is an important component of the inner mitochondrial membrane where it constitutes about 20% of the total lipid composition. It is essential for the optimal function of numerous enzymes that are involved in mitochondrial energy metabolism (Wikipedia). Cardiolipin biosynthesis occurs mainly in the mitochondria, but there also exists an alternative synthesis route for CDP-diacylglycerol that takes place in the endoplasmic reticulum. This second route may supplement this pathway. All membrane-localized enzymes are coloured dark green in the image. First, dihydroxyacetone phosphate (or glycerone phosphate) from glycolysis is used by the cytosolic enzyme glycerol-3-phosphate dehydrogenase [NAD(+)] to synthesize sn-glycerol 3-phosphate. Second, the mitochondrial outer membrane enzyme glycerol-3-phosphate acyltransferase esterifies an acyl-group to the sn-1 position of sn-glycerol 3-phosphate to form 1-acyl-sn-glycerol 3-phosphate (lysophosphatidic acid or LPA). Third, the enzyme 1-acyl-sn-glycerol-3-phosphate acyltransferase converts LPA into phosphatidic acid (PA or 1,2-diacyl-sn-glycerol 3-phosphate) by esterifying an acyl-group to the sn-2 position of the glycerol backbone. PA is then transferred to the inner mitochondrial membrane to continue cardiolipin synthesis. Fourth, magnesium-dependent phosphatidate cytidylyltransferase catalyzes the conversion of PA into CDP-diacylglycerol. Fifth, CDP-diacylglycerol--glycerol-3-phosphate 3-phosphatidyltransferase synthesizes phosphatidylglycerophosphate (PGP). Sixth, phosphatidylglycerophosphatase and protein-tyrosine phosphatase dephosphorylates PGP to form phosphatidylglycerol (PG). Last, cardiolipin synthase catalyzes the synthesis of cardiolipin by transferring a phosphatidyl group from a second CDP-diacylglycerol to PG. It requires a divalent metal cation cofactor.

Reactions among these elements:
1. Dihydroxyacetone phosphate + NADH => Glycerol 3-phosphate + NAD; catalysed by Glycerol-3-phosphate dehydrogenase [NAD(+)], cytoplasmic (GPD1)

Proteins:
Glycerol-3-phosphate dehydrogenase [NAD(+)], cytoplasmic (GPD1, P21695); 1-Acyl-sn-glycerol-3-phosphate acyltransferase epsilon (AGPAT5, Q9NUQ2); Phosphatidate cytidylyltransferase 2 (CDS2, O95674); CDP-diacylglycerol--glycerol-3-phosphate 3-phosphatidyltransferase, mitochondrial (PGS1, Q32NB8); Phosphatidylglycerophosphatase and protein-tyrosine phosphatase 1 (PTPMT1, Q8WUK0); Cardiolipin synthase (CRLS1, Q9UJA2); Glycerol-3-phosphate acyltransferase

Genes in the diagram:
GPAM

Metabolites:
Coenzyme A; Cytidine monophosphate; Cytidine triphosphate; Dihydroxyacetone phosphate; Eicosatrienoyl-CoA; Glycerol 3-phosphate; Hydrogen Ion; NAD; NADH; PG(16:0/16:0); Phosphate; Pyrophosphate; Water

References:
PMID 16678169, PMID 21173190, PMID 22409430, PMID 18238778, PMID 16460752, PMID 24549054, PMID 7772607, PMID 14702039, PMID 17974005